Glycerophospholipid metabolism in Peptostreptococcus stomatis DSM 17678 (part 2 of 2)
Subsystem of Peptostreptococcus_stomatis_DSM_17678 (opencobra/cobratoolbox), a genome-scale metabolic model of Peptostreptococcus stomatis DSM 17678. It holds 176 reactions and 20 genes.

reaction | equation | compartment | EC | gene rule | PMID
anteisoheptadecanoyl-CDPdiacylglycerol-serine O-phosphatidyltransferase | CDP-1,2-dianteisoheptadecanoylglycerol (14-methyl-hexadecanoyl, anteiso-C17) + L-serine → CMP + H+ + Phosphatidylserine (14-methyl-hexadecanoyl, anteiso-C17) | cytosol | - | unknown gene | -
anteisoheptadecanoyl-phosphatidylserine decarboxylase | H+ + Phosphatidylserine (14-methyl-hexadecanoyl, anteiso-C17) → CO2 + Phosphatidylethanolamine (14-methyl-hexadecanoyl, anteiso-C17) | cytosol | - | unknown gene | -
anteisoheptadecanoyl-phosphatidic acid phosphatase | H2O + 1,2-dianteisoheptadecanoyl-sn-glycerol 3-phosphate (14-methyl-hexadecanoyl, anteiso-C17) → 1,2-Dianteisoheptadecanoyl-sn-glycerol + phosphate | cytosol | - | - | -
anteisoheptadecanoyl-UDP-glucosyltransferase (monoglucosyl) | 1,2-Dianteisoheptadecanoyl-sn-glycerol + UDPglucose ⇌ H+ + Monoglucosyl-1,2 dianteisoheptadecanoylglycerol + UDP | cytosol | - | g.2602.peg.378 | -
anteisoheptadecanoyl-UDP-glucosyltransferase (diglucosyl) | Monoglucosyl-1,2 dianteisoheptadecanoylglycerol + UDPglucose ⇌ Diglucosyl-1,2 dianteisoheptadecanoylglycerol + H+ + UDP | cytosol | - | g.2602.peg.378 | -
anteisoheptadecanoyl-Diacylglycerol kinase | 1,2-Dianteisoheptadecanoyl-sn-glycerol + ATP → ADP + H+ + 1,2-dianteisoheptadecanoyl-sn-glycerol 3-phosphate (14-methyl-hexadecanoyl, anteiso-C17) | cytosol | - | g.2602.peg.1706 | -
isotetradecanoyl-glycerol-3-phosphate O-acyltransferase | Glycerol 3-phosphate + H+ + fa1coa,Iso-C14:0 CoA Isotetradecanoyl-CoA → 1-isotetradecanoyl-sn-glycerol 3-phosphate (12-methyl-tridecanoyl, iso-C14) + CoA | cytosol | - | g.2602.peg.345 and g.2602.peg.736 | -
isotetradecanoyl-1-acylglycerol-3-phosphate O-acyltransferase | 1-isotetradecanoyl-sn-glycerol 3-phosphate (12-methyl-tridecanoyl, iso-C14) + fa1coa,Iso-C14:0 CoA Isotetradecanoyl-CoA → CoA + H+ + 1,2-diisotetradecanoyl-sn-glycerol 3-phosphate (12-methyl-tridecanoyl, iso-C14) | cytosol | - | g.2602.peg.1312 | -
isotetradecanoyl-phosphatidate cytidylyltransferase | CTP + H+ + 1,2-diisotetradecanoyl-sn-glycerol 3-phosphate (12-methyl-tridecanoyl, iso-C14) → CDP-1,2-diisotetradecanoylglycerol (12-methyl-tridecanoyl, iso-C14) + Diphosphate | cytosol | - | g.2602.peg.997 | -
isotetradecanoyl-CDPdiacylglycerolsn-glycerol-3-phosphate 3-phosphatidyltransferase | CDP-1,2-diisotetradecanoylglycerol (12-methyl-tridecanoyl, iso-C14) + Glycerol 3-phosphate → CMP + H+ + Phosphatidylglycerophosphate (12-methyltridecanoyl, iso-C14) | cytosol | - | g.2602.peg.765 | -
isotetradecanoyl-Phosphatidylglycerophosphate phosphohydrolase | H2O + Phosphatidylglycerophosphate (12-methyltridecanoyl, iso-C14) → Phosphatidylglycerol (12-methyltridecanoyl, iso-C14) + phosphate | cytosol | - | g.2602.peg.1734 | -
isopentadecanoyl-glycerol-3-phosphate O-acyltransferase | Glycerol 3-phosphate + H+ + fa3coa,Iso-C15:0 CoA Isopentadecanoyl-CoA → 1-isopentadecanoyl-sn-glycerol 3-phosphate (13-methyl-tetradecanoyl, iso-C15) + CoA | cytosol | - | g.2602.peg.345 and g.2602.peg.736 | -
isopentadecanoyl-1-acylglycerol-3-phosphate O-acyltransferase | 1-isopentadecanoyl-sn-glycerol 3-phosphate (13-methyl-tetradecanoyl, iso-C15) + fa3coa,Iso-C15:0 CoA Isopentadecanoyl-CoA → CoA + H+ + 1,2-diisopentadecanoyl-sn-glycerol 3-phosphate (13-methyl-tetradecanoyl, iso-C15) | cytosol | - | g.2602.peg.1312 | -
isopentadecanoyl-phosphatidate cytidylyltransferase | CTP + H+ + 1,2-diisopentadecanoyl-sn-glycerol 3-phosphate (13-methyl-tetradecanoyl, iso-C15) → CDP-1,2-diisopentadecanoylglycerol (13-methyl-tetradecanoyl, iso-C15) + Diphosphate | cytosol | - | g.2602.peg.997 | -
isopentadecanoyl-CDPdiacylglycerolsn-glycerol-3-phosphate 3-phosphatidyltransferase | CDP-1,2-diisopentadecanoylglycerol (13-methyl-tetradecanoyl, iso-C15) + Glycerol 3-phosphate → CMP + H+ + Phosphatidylglycerophosphate (13-methyltetradecanoyl, iso-C15) | cytosol | - | g.2602.peg.765 | -
isopentadecanoyl-Phosphatidylglycerophosphate phosphohydrolase | H2O + Phosphatidylglycerophosphate (13-methyltetradecanoyl, iso-C15) → Phosphatidylglycerol (13-methyltetradecanoyl, iso-C15) + phosphate | cytosol | - | g.2602.peg.1734 | -
isohexadecanoyl-glycerol-3-phosphate O-acyltransferase | Glycerol 3-phosphate + H+ + fa6coa,Iso-C16:0 CoA Isohexadecanoyl-CoA → 1-isohexadecanoyl-sn-glycerol 3-phosphate (14-methyl-pentadecanoyl, iso-C16) + CoA | cytosol | - | g.2602.peg.736 and g.2602.peg.345 | -
isohexadecanoyl-1-acylglycerol-3-phosphate O-acyltransferase | 1-isohexadecanoyl-sn-glycerol 3-phosphate (14-methyl-pentadecanoyl, iso-C16) + fa6coa,Iso-C16:0 CoA Isohexadecanoyl-CoA → CoA + H+ + 1,2-diisohexadecanoyl-sn-glycerol 3-phosphate (14-methyl-pentadecanoyl, iso-C16) | cytosol | - | g.2602.peg.1312 | -
isohexadecanoyl-phosphatidate cytidylyltransferase | CTP + H+ + 1,2-diisohexadecanoyl-sn-glycerol 3-phosphate (14-methyl-pentadecanoyl, iso-C16) → CDP-1,2-diisohexadecanoylglycerol (14-methyl-pentadecanoyl, iso-C16) + Diphosphate | cytosol | - | g.2602.peg.997 | -
isohexadecanoyl-CDPdiacylglycerolsn-glycerol-3-phosphate 3-phosphatidyltransferase | CDP-1,2-diisohexadecanoylglycerol (14-methyl-pentadecanoyl, iso-C16) + Glycerol 3-phosphate → CMP + H+ + Phosphatidylglycerophosphate (14-methylpentadecanoyl, iso-C16) | cytosol | - | g.2602.peg.765 | -
isohexadecanoyl-Phosphatidylglycerophosphate phosphohydrolase | H2O + Phosphatidylglycerophosphate (14-methylpentadecanoyl, iso-C16) → Phosphatidylglycerol (14-methylpentadecanoyl, iso-C16) + phosphate | cytosol | - | g.2602.peg.1734 | -
isoheptadecanoyl-glycerol-3-phosphate O-acyltransferase | Glycerol 3-phosphate + fa11coa, Iso-C17:0 CoA Isoheptadecanoyl-CoA → 1-isoheptadecanoyl-sn-glycerol 3-phosphate (15-methyl-hexadecanoyl, iso-C17) + CoA | cytosol | - | g.2602.peg.736 and g.2602.peg.345 | -
isoheptadecanoyl-1-acylglycerol-3-phosphate O-acyltransferase | 1-isoheptadecanoyl-sn-glycerol 3-phosphate (15-methyl-hexadecanoyl, iso-C17) + fa11coa, Iso-C17:0 CoA Isoheptadecanoyl-CoA → CoA + 1,2-diisoheptadecanoyl-sn-glycerol 3-phosphate (15-methyl-hexadecanoyl, iso-C17) | cytosol | - | g.2602.peg.1312 | -
isoheptadecanoyl-phosphatidate cytidylyltransferase | CTP + H+ + 1,2-diisoheptadecanoyl-sn-glycerol 3-phosphate (15-methyl-hexadecanoyl, iso-C17) → CDP-1,2-diisoheptadecanoylglycerol (15-methyl-hexadecanoyl, iso-C17) + Diphosphate | cytosol | - | g.2602.peg.997 | -
isoheptadecanoyl-CDPdiacylglycerolsn-glycerol-3-phosphate 3-phosphatidyltransferase | CDP-1,2-diisoheptadecanoylglycerol (15-methyl-hexadecanoyl, iso-C17) + Glycerol 3-phosphate → CMP + H+ + Phosphatidylglycerophosphate (15-methyl-hexadecanoyl, iso-C17) | cytosol | - | g.2602.peg.765 | -
isoheptadecanoyl-Phosphatidylglycerophosphate phosphohydrolase | H2O + Phosphatidylglycerophosphate (15-methyl-hexadecanoyl, iso-C17) → Phosphatidylglycerol (15-methyl-hexadecanoyl, iso-C17) + phosphate | cytosol | - | g.2602.peg.1734 | -
isoheptadecanoyl-CDPdiacylglycerol-serine O-phosphatidyltransferase | CDP-1,2-diisoheptadecanoylglycerol (15-methyl-hexadecanoyl, iso-C17) + L-serine → CMP + H+ + Phosphatidylserine (15-methyl-hexadecanoyl, iso-C17) | cytosol | - | unknown gene | -
isoheptadecanoyl-phosphatidylserine decarboxylase | H+ + Phosphatidylserine (15-methyl-hexadecanoyl, iso-C17) → CO2 + Phosphatidylethanolamine (15-methyl-hexadecanoyl, iso-C17) | cytosol | - | unknown gene | -
isoheptadecanoyl-phosphatidic acid phosphatase | H2O + 1,2-diisoheptadecanoyl-sn-glycerol 3-phosphate (15-methyl-hexadecanoyl, iso-C17) → 1,2-Diisoheptadecanoyl-sn-glycerol + phosphate | cytosol | - | - | -
isoheptadecanoyl-Diacylglycerol kinase | 1,2-Diisoheptadecanoyl-sn-glycerol + ATP → ADP + H+ + 1,2-diisoheptadecanoyl-sn-glycerol 3-phosphate (15-methyl-hexadecanoyl, iso-C17) | cytosol | - | g.2602.peg.1706 | -
glycerol-3-phosphate cytidylyltransferase | CTP + Glycerol 3-phosphate + H+ → CDPglycerol + Diphosphate | cytosol | 2.7.7.39 | unknown gene | -
Phosphatidylserine syntase (n-C14:0) | CDP-1,2-ditetradecanoylglycerol + L-serine → CMP + H+ + phosphatidylserine (ditetradecanoyl, n-C14:0) | cytosol | - | - | -
Phosphatidylserine decarboxylase (n-C14:0) | H+ + phosphatidylserine (ditetradecanoyl, n-C14:0) → CO2 + phosphatidylethanolamine (ditetradecanoyl, n-C14:0) | cytosol | - | - | -
anteisopentadecanoyl-UDP-glucosyltransferase (monoglucosyl) | 1,2-Dianteisopentadecanoyl-sn-glycerol + UDPglucose ⇌ H+ + Monoglucosyl-1,2 dianteisopentadecanoylglycerol + UDP | cytosol | - | g.2602.peg.378 | -
anteisopentadecanoyl-UDP-glucosyltransferase (diglucosyl) | Monoglucosyl-1,2 dianteisopentadecanoylglycerol + UDPglucose ⇌ Diglucosyl-1,2 dianteisopentadecanoylglycerol + H+ + UDP | cytosol | - | g.2602.peg.378 | -
apolipoprotein N acyl transferase | Acetyl-CoA + H2O + 2,3,4,5-Tetrahydrodipicolinate ⇌ N Acetyl L 2 amino 6 oxopimelate + CoA | cytosol | - | g.2602.peg.1236 | -
diacylglycerol kinase (n-C12:0) | 1,2-Diacyl-sn-glycerol (didodecanoyl, n-C12:0) + ATP → ADP + H+ + 1,2-didodecanoyl-sn-glycerol 3-phosphate | cytosol | - | g.2602.peg.1706 | -
diacylglycerol kinase (n-C14:0) | 1,2-Diacyl-sn-glycerol (ditetradecanoyl, n-C14:0) + ATP → ADP + H+ + 1,2-ditetradecanoyl-sn-glycerol 3-phosphate | cytosol | - | g.2602.peg.1706 | -
diacylglycerol kinase (n-C14:1) | 1,2-Diacyl-sn-glycerol (ditetradec-7-enoyl, n-C14:1) + ATP → ADP + H+ + 1,2-ditetradec-7-enoyl-sn-glycerol 3-phosphate | cytosol | - | g.2602.peg.1706 | -
diacylglycerol kinase (n-C16:0) | 1,2-Diacyl-sn-glycerol (dihexadecanoyl, n-C16:0) + ATP → ADP + H+ + 1,2-dihexadecanoyl-sn-glycerol 3-phosphate | cytosol | 2.7.1.107 | g.2602.peg.1706 | -
diacylglycerol kinase (n-C16:1) | 1,2-Diacyl-sn-glycerol (dihexadec-9-enoyl, n-C16:1) + ATP → ADP + H+ + 1,2-dihexadec-9-enoyl-sn-glycerol 3-phosphate | cytosol | - | g.2602.peg.1706 | -
diacylglycerol kinase (n-C18:1) | 1,2-Diacyl-sn-glycerol (dioctadec-11-enoyl, n-C18:1) + ATP → ADP + H+ + 1,2-dioctadec-11-enoyl-sn-glycerol 3-phosphate | cytosol | - | g.2602.peg.1706 | -
Glycerophosphodiester Phosphodiesterase (Glycerophosphocholine) | sn-Glycero-3-phosphocholine + H2O → Choline + Glycerol 3-phosphate + H+ | cytosol | 3.1.4.2, 3.1.4.46 | g.2602.peg.331 or g.2602.peg.1729 | -
anteisopentadecanoyl-Diacylglycerol kinase | 1,2-Dianteisopentadecanoyl-sn-glycerol + ATP → ADP + H+ + 1,2-dianteisopentadecanoyl-sn-glycerol 3-phosphate (12-methyl-tetradecanoyl, anteiso-C15) | cytosol | - | g.2602.peg.1706 | -
isohexadecanoyl-Diacylglycerol kinase | 1,2-Diisohexadecanoyl-sn-glycerol + ATP → ADP + H+ + 1,2-diisohexadecanoyl-sn-glycerol 3-phosphate (14-methyl-pentadecanoyl, iso-C16) | cytosol | - | g.2602.peg.1706 | -
isopentadecanoyl-Diacylglycerol kinase | 1,2-Diisopentadecanoyl-sn-glycerol + ATP → ADP + H+ + 1,2-diisopentadecanoyl-sn-glycerol 3-phosphate (13-methyl-tetradecanoyl, iso-C15) | cytosol | - | g.2602.peg.1706 | -
isotetradecanoyl-Diacylglycerol kinase | 1,2-Diisotetradecanoyl-sn-glycerol + ATP → ADP + H+ + 1,2-diisotetradecanoyl-sn-glycerol 3-phosphate (12-methyl-tridecanoyl, iso-C14) | cytosol | - | g.2602.peg.1706 | -
Lysophospholipase L1 (2-acylglycerophosphoethanolamine, n-C12:0) | 1-Acyl-sn-glycero-3-phosphoethanolamine (n-C12:0) + H2O → laurate + sn-Glycero-3-phosphoethanolamine + H+ | cytosol | - | g.2602.peg.1261 | -
Glycerophosphodiester phosphodiesterase (Glycerophosphoethanolamine) | sn-Glycero-3-phosphoethanolamine + H2O → Ethanolamine + Glycerol 3-phosphate + H+ | cytosol | 3.1.4.2, 3.1.4.46 | g.2602.peg.1729 or g.2602.peg.331 | -
Lysophospholipase L1 (2-acylglycerophosphoethanolamine, n-C14:0) | 1-Acyl-sn-glycero-3-phosphoethanolamine (n-C14:0) + H2O → sn-Glycero-3-phosphoethanolamine + H+ + tetradecanoate (n-C14:0) | cytosol | - | g.2602.peg.1261 | -
Lysophospholipase L1 (2-acylglycerophosphoethanolamine, n-C14:1) | 1-Acyl-sn-glycero-3-phosphoethanolamine (n-C14:1) + H2O → sn-Glycero-3-phosphoethanolamine + H+ + tetradecenoate (n-C14:1) | cytosol | - | g.2602.peg.1261 | -
Lysophospholipase L1 (2-acylglycerophosphoethanolamine, n-C16:0) | 1-Acyl-sn-glycero-3-phosphoethanolamine (n-C16:0) + H2O → sn-Glycero-3-phosphoethanolamine + H+ + Hexadecanoate (n-C16:0) | cytosol | - | g.2602.peg.1261 | -
Lysophospholipase L1 (2-acylglycerophosphoethanolamine, n-C16:1) | 1-Acyl-sn-glycero-3-phosphoethanolamine (n-C16:1) + H2O → sn-Glycero-3-phosphoethanolamine + H+ + Hexadecenoate (n-C16:1) | cytosol | - | g.2602.peg.1261 | -
Lysophospholipase L1 (2-acylglycerophosphoethanolamine, n-C18:0) | 1-Acyl-sn-glycero-3-phosphoethanolamine (n-C18:0) + H2O → sn-Glycero-3-phosphoethanolamine + H+ + octadecanoate (n-C18:0) | cytosol | - | g.2602.peg.1261 | -
Lysophospholipase L1 (2-acylglycerophosphoethanolamine, n-C18:1) | 1-Acyl-sn-glycero-3-phosphoethanolamine (n-C18:1) + H2O → sn-Glycero-3-phosphoethanolamine + H+ + octadecenoate (n-C18:1) | cytosol | - | g.2602.peg.1261 | -
Lysophospholipase L1 (2-acylglycerophosphoglycerol, n-C12:0) | 1-Acyl-sn-glycero-3-phosphoglycerol (n-C12:0) + H2O → laurate + Glycerophosphoglycerol + H+ | cytosol | - | g.2602.peg.1261 | -
Glycerophosphodiester phosphodiesterase (Glycerophosphoglycerol) | Glycerophosphoglycerol + H2O → Glycerol 3-phosphate + Glycerol + H+ | cytosol | 3.1.4.46 | g.2602.peg.331 or g.2602.peg.1729 | -
Lysophospholipase L1 (2-acylglycerophosphoglycerol, n-C14:0) | 1-Acyl-sn-glycero-3-phosphoglycerol (n-C14:0) + H2O → Glycerophosphoglycerol + H+ + tetradecanoate (n-C14:0) | cytosol | - | g.2602.peg.1261 | -
Lysophospholipase L1 (2-acylglycerophosphoglycerol, n-C14:1) | 1-Acyl-sn-glycero-3-phosphoglycerol (n-C14:1) + H2O → Glycerophosphoglycerol + H+ + tetradecenoate (n-C14:1) | cytosol | - | g.2602.peg.1261 | -
Lysophospholipase L1 (2-acylglycerophosphoglycerol, n-C16:0) | 1-Acyl-sn-glycero-3-phosphoglycerol (n-C16:0) + H2O → Glycerophosphoglycerol + H+ + Hexadecanoate (n-C16:0) | cytosol | - | g.2602.peg.1261 | -
Lysophospholipase L1 (2-acylglycerophosphoglycerol, n-C16:1) | 1-Acyl-sn-glycero-3-phosphoglycerol (n-C16:1) + H2O → Glycerophosphoglycerol + H+ + Hexadecenoate (n-C16:1) | cytosol | - | g.2602.peg.1261 | -
Lysophospholipase L1 (2-acylglycerophosphoglycerol, n-C18:0) | 1-Acyl-sn-glycero-3-phosphoglycerol (n-C18:0) + H2O → Glycerophosphoglycerol + H+ + octadecanoate (n-C18:0) | cytosol | - | g.2602.peg.1261 | -
Lysophospholipase L1 (2-acylglycerophosphoglycerol, n-C18:1) | 1-Acyl-sn-glycero-3-phosphoglycerol (n-C18:1) + H2O → Glycerophosphoglycerol + H+ + octadecenoate (n-C18:1) | cytosol | - | g.2602.peg.1261 | -
Lysophospholipase L2 (2-acylglycerophosphotidate, n-C12:0) | 2-dodecanoyl-sn-glycerol 3-phosphate + H2O → laurate + Glycerol 3-phosphate + 2 H+ | cytosol | 3.1.1.5 | g.2602.peg.1261 | -
Lysophospholipase L2 (2-acylglycerophosphotidate, n-C14:0) | 2-tetradecanoyl-sn-glycerol 3-phosphate + H2O → Glycerol 3-phosphate + 2 H+ + tetradecanoate (n-C14:0) | cytosol | 3.1.1.5 | g.2602.peg.1261 | -
Lysophospholipase L2 (2-acylglycerophosphotidate, n-C14:1) | 2-tetradec-7-enoyl-sn-glycerol 3-phosphate + H2O → Glycerol 3-phosphate + 2 H+ + tetradecenoate (n-C14:1) | cytosol | 3.1.1.5 | g.2602.peg.1261 | -
Lysophospholipase L2 (2-acylglycerophosphotidate, n-C16:0) | 2-hexadecanoyl-sn-glycerol 3-phosphate + H2O → Glycerol 3-phosphate + 2 H+ + Hexadecanoate (n-C16:0) | cytosol | 3.1.1.5 | g.2602.peg.1261 | -
Lysophospholipase L2 (2-acylglycerophosphotidate, n-C16:1) | 2-hexadec-9-enoyl-sn-glycerol 3-phosphate + H2O → Glycerol 3-phosphate + 2 H+ + Hexadecenoate (n-C16:1) | cytosol | - | g.2602.peg.1261 | -
Lysophospholipase L2 (2-acylglycerophosphotidate, n-C18:0) | 2-octadecanoyl-sn-glycerol 3-phosphate + H2O → Glycerol 3-phosphate + 2 H+ + octadecanoate (n-C18:0) | cytosol | 3.1.1.5 | g.2602.peg.1261 | -
Lysophospholipase L2 (2-acylglycerophosphotidate, n-C18:1) | 2-octadec-11-enoyl-sn-glycerol 3-phosphate + H2O → Glycerol 3-phosphate + 2 H+ + octadecenoate (n-C18:1) | cytosol | - | g.2602.peg.1261 | -
Lysophospholipase L2 (2-acylglycerophosphoethanolamine, n-C12:0) | 2-Acyl-sn-glycero-3-phosphoethanolamine (n-C12:0) + H2O → laurate + sn-Glycero-3-phosphoethanolamine + H+ | cytosol | - | g.2602.peg.1261 | -
Lysophospholipase L2 (2-acylglycerophosphoethanolamine, n-C14:0) | 2-Acyl-sn-glycero-3-phosphoethanolamine (n-C14:0) + H2O → sn-Glycero-3-phosphoethanolamine + H+ + tetradecanoate (n-C14:0) | cytosol | - | g.2602.peg.1261 | -
Lysophospholipase L2 (2-acylglycerophosphoethanolamine, n-C14:1) | 2-Acyl-sn-glycero-3-phosphoethanolamine (n-C14:1) + H2O → sn-Glycero-3-phosphoethanolamine + H+ + tetradecenoate (n-C14:1) | cytosol | - | g.2602.peg.1261 | -
Lysophospholipase L2 (2-acylglycerophosphoethanolamine, n-C16:0) | 2-Acyl-sn-glycero-3-phosphoethanolamine (n-C16:0) + H2O → sn-Glycero-3-phosphoethanolamine + H+ + Hexadecanoate (n-C16:0) | cytosol | 3.1.1.5 | g.2602.peg.1261 | -
Lysophospholipase L2 (2-acylglycerophosphoethanolamine, n-C16:1) | 2-Acyl-sn-glycero-3-phosphoethanolamine (n-C16:1) + H2O → sn-Glycero-3-phosphoethanolamine + H+ + Hexadecenoate (n-C16:1) | cytosol | - | g.2602.peg.1261 | -
Lysophospholipase L2 (2-acylglycerophosphoethanolamine, n-C18:0) | 2-Acyl-sn-glycero-3-phosphoethanolamine (n-C18:0) + H2O → sn-Glycero-3-phosphoethanolamine + H+ + octadecanoate (n-C18:0) | cytosol | 3.1.1.5 | g.2602.peg.1261 | -
Lysophospholipase L2 (2-acylglycerophosphoethanolamine, n-C18:1) | 2-Acyl-sn-glycero-3-phosphoethanolamine (n-C18:1) + H2O → sn-Glycero-3-phosphoethanolamine + H+ + octadecenoate (n-C18:1) | cytosol | - | g.2602.peg.1261 | -
Lysophospholipase L2 (2-acylglycerophosphoglycerol, n-C12:0) | 2-Acyl-sn-glycero-3-phosphoglycerol (n-C12:0) + H2O → laurate + Glycerophosphoglycerol + H+ | cytosol | - | g.2602.peg.1261 | -
Lysophospholipase L2 (2-acylglycerophosphoglycerol, n-C14:0) | 2-Acyl-sn-glycero-3-phosphoglycerol (n-C14:0) + H2O → Glycerophosphoglycerol + H+ + tetradecanoate (n-C14:0) | cytosol | - | g.2602.peg.1261 | -
Lysophospholipase L2 (2-acylglycerophosphoglycerol, n-C14:1) | 2-Acyl-sn-glycero-3-phosphoglycerol (n-C14:1) + H2O → Glycerophosphoglycerol + H+ + tetradecenoate (n-C14:1) | cytosol | - | g.2602.peg.1261 | -
Lysophospholipase L2 (2-acylglycerophosphoglycerol, n-C16:0) | 2-Acyl-sn-glycero-3-phosphoglycerol (n-C16:0) + H2O → Glycerophosphoglycerol + H+ + Hexadecanoate (n-C16:0) | cytosol | - | g.2602.peg.1261 | -
Lysophospholipase L2 (2-acylglycerophosphoglycerol, n-C16:1) | 2-Acyl-sn-glycero-3-phosphoglycerol (n-C16:1) + H2O → Glycerophosphoglycerol + H+ + Hexadecenoate (n-C16:1) | cytosol | - | g.2602.peg.1261 | -
Lysophospholipase L2 (2-acylglycerophosphoglycerol, n-C18:0) | 2-Acyl-sn-glycero-3-phosphoglycerol (n-C18:0) + H2O → Glycerophosphoglycerol + H+ + octadecanoate (n-C18:0) | cytosol | - | g.2602.peg.1261 | -
Lysophospholipase L2 (2-acylglycerophosphoglycerol, n-C18:1) | 2-Acyl-sn-glycero-3-phosphoglycerol (n-C18:1) + H2O → Glycerophosphoglycerol + H+ + octadecenoate (n-C18:1) | cytosol | - | g.2602.peg.1261 | -
Phosphoethanolamine Cytidyltransferase | CTP + O-phosphonatoethanaminium(1-) + H+ → CDP-ethanolamine(1-) + Diphosphate | cytosol | 2.7.7.14 | g.2602.peg.1062 | -